One subsystem of Model Exported from COBRA Toolbox (emilpaulitz/PCM), a genome-scale metabolic model of Arabidopsis thaliana: 4 reactions and 12 genes.

- NADH + CO2, carbon dioxide + 2 H+, proton + 2-Oxobutanoate <-> NAD+ + D-erythro-3-Methylmalate in the chloroplast. (2R,3S)-3-methylmalate:NAD+ oxidoreductase (EC 1.1.1.85), encoded by IMD1 [At5g14200] or IMD3 [At1g31180] or IMD2 [At1g80560]. Rhea 32715, 32716; KEGG R00994; MetaNetX MNXR106779.
- (R)-2-Methylmalate -> H2O, water + 2-Methylmaleate in the chloroplast. (R)-2-methylmalate hydro-lyase (2-methylmaleate-forming) (EC 4.2.1.35), encoded by GRMZM5G840002_T02.CDS or GRMZM2G010044_T03.CDS or GRMZM2G370852_T01.CDS or GRMZM2G010044_T02.CDS or GRMZM2G370852_T03.CDS or GRMZM2G010044_T01.CDS or GRMZM2G010044_T04.CDS or GRMZM5G840002_T03.CDS or GRMZM5G840002_T01.CDS. Rhea 22332, 22333; KEGG R03896; MetaNetX MNXR148444. Evidence and GPR from Uniprot or BRENDA
- H2O, water + 2-Methylmaleate -> D-erythro-3-Methylmalate in the chloroplast. 2-methylmaleate hydratase; (EC 4.2.1.35), encoded by GRMZM5G840002_T02.CDS or GRMZM2G370852_T03.CDS or GRMZM2G010044_T01.CDS or GRMZM2G370852_T01.CDS or GRMZM5G840002_T03.CDS or GRMZM5G840002_T01.CDS. Rhea 42424, 42425; KEGG R03898; MetaNetX MNXR153206. Evidence and GPR from Uniprot or BRENDA
- H2O, water + Pyruvate + [FA0705] CoA 2:0 [Acetyl coenzyme A] + H+, proton -> CoA + (R)-2-Methylmalate in the chloroplast. rxn05109 (EC 2.3.3.21), encoded by unknown gene. Rhea 19045, 19046; KEGG R07399; MetaNetX MNXR149906. Evidence and GPR from Uniprot or BRENDA

Genes: IMD1, IMD3, IMD2, GRMZM5G840002_T02.CDS, GRMZM2G010044_T03.CDS, GRMZM2G370852_T01.CDS, GRMZM2G010044_T02.CDS, GRMZM2G370852_T03.CDS, GRMZM2G010044_T01.CDS, GRMZM2G010044_T04.CDS, GRMZM5G840002_T03.CDS, GRMZM5G840002_T01.CDS

Subsystem: C5-Branched dibasic acid metabolism